One subsystem of EMBL GEMs Marvinbryantia formatexigens DSM 14469, a genome-scale metabolic model of Marvinbryantia formatexigens DSM 14469: 25 reactions and 13 genes.
The model file names no subsystems; reactions are grouped by the subsystem or pathway that their identifiers have in BiGG, VMH, KEGG or MetaCyc, so a group may be only a fragment of its pathway.

1. Acetaldehyde reversible transport
   Acetaldehyde [extracellular space] ⇌ Acetaldehyde [cytosol]
   Genes: none (spontaneous)

2. N-acetylneuraminate proton symport
   N-Acetylneuraminate [extracellular space] + H+ [extracellular space] → N-Acetylneuraminate [cytosol] + H+ [cytosol]

3. L alanine reversible transport via proton symport
   L-Alanine [extracellular space] + H+ [extracellular space] ⇌ L-Alanine [cytosol] + H+ [cytosol]
   Genes: WP_006861360.1 or WP_006862904.1

4. Alanine-Sodium symporter
   L-Alanine [extracellular space] + Sodium [extracellular space] → L-Alanine [cytosol] + Sodium [cytosol]
   Genes: WP_006859952.1 or WP_006861360.1

5. D arabinose reversible transport
   D Arabinose [extracellular space] ⇌ D Arabinose [cytosol]

6. Benzoate transport (diffusion)
   Benzoate [extracellular space] ⇌ Benzoate [cytosol]
   Genes: none (spontaneous)

7. Lysine/Cadaverine antiporter
   1,5-Diaminopentane [cytosol] + H+ [extracellular space] + L-Lysine [extracellular space] → H+ [cytosol] + L-Lysine [cytosol] + 1,5-Diaminopentane [extracellular space]

8. CO2 transporter via diffusion
   CO2 [extracellular space] ⇌ CO2 [cytosol]
   Genes: none (spontaneous)

9. CO transporter via diffusion
   Carbon monoxide [cytosol] ⇌ Carbon monoxide [extracellular space]

10. Glycolate transport via proton symport, reversible
   Glycolate [extracellular space] + H+ [extracellular space] ⇌ Glycolate [cytosol] + H+ [cytosol]

11. Glycine reversible transport via proton symport
   Glycine [extracellular space] + H+ [extracellular space] ⇌ Glycine [cytosol] + H+ [cytosol]
   Genes: WP_006861360.1

12. Guanine reversible transport via proton symport
   Guanine [extracellular space] + H+ [extracellular space] → Guanine [cytosol] + H+ [cytosol]
   Genes: WP_006861190.1

13. H2O transport via diffusion
   H2O [extracellular space] ⇌ H2O [cytosol]
   Genes: none (spontaneous)

14. H2St
   Hydrogen sulfide [extracellular space] ⇌ Hydrogen sulfide [cytosol]
   Genes: none (spontaneous)

15. Hypoxanthine reversible transport via proton symport
   H+ [extracellular space] + Hypoxanthine [extracellular space] → H+ [cytosol] + Hypoxanthine [cytosol]
   Genes: WP_006861190.1

16. Potassium reversible transport  via proton symport
   H+ [extracellular space] + Potassium [extracellular space] → H+ [cytosol] + Potassium [cytosol]
   Genes: WP_006860952.1 or WP_006861779.1

17. Melibiose transport in via symport
   H+ [extracellular space] + Melibiose [extracellular space] → H+ [cytosol] + Melibiose [cytosol]
   Genes: WP_006864521.1

18. Nicotinic acid transport
   Nicotinate [extracellular space] → Nicotinate [cytosol]

19. Sodium proton antiporter  HNA is 11
   Sodium [cytosol] + H+ [extracellular space] → H+ [cytosol] + Sodium [extracellular space]
   Genes: WP_006864668.1 or WP_006864670.1 or WP_006864671.1 or WP_006864672.1

20. Ammonia reversible transport
   Ammonium [extracellular space] ⇌ Ammonium [cytosol]
   Genes: WP_085986975.1 (can also be spontaneous)

21. O2 transport  diffusion
   O2 [extracellular space] ⇌ O2 [cytosol]
   Genes: none (spontaneous)

22. Pantothenate sodium symporter
   Sodium [extracellular space] + (R)-Pantothenate [extracellular space] ⇌ Sodium [cytosol] + (R)-Pantothenate [cytosol]

23. L proline reversible transport via proton symport
   H+ [extracellular space] + L-Proline [extracellular space] ⇌ H+ [cytosol] + L-Proline [cytosol]
   Genes: WP_040781811.1

24. Na+/Proline-L symporter
   Sodium [extracellular space] + L-Proline [extracellular space] → Sodium [cytosol] + L-Proline [cytosol]
   Genes: WP_040781811.1

25. Succinate transport via proton symport
   H+ [extracellular space] + Succinate [extracellular space] ⇌ H+ [cytosol] + Succinate [cytosol]

Genes: WP_006861360.1, WP_006862904.1, WP_006859952.1, WP_006861190.1, WP_006860952.1, WP_006861779.1, WP_006864521.1, WP_006864668.1, WP_006864670.1, WP_006864671.1, WP_006864672.1, WP_085986975.1, WP_040781811.1

Subsystem: Transport, extracellular